modelKMX_EST (edkerk/pcSecYeastSpecies): Reactions with no subsystem (part 22 of 107)
Organism: an organism or community that the file does not name
17129 reactions and 738 genes.

reaction | equation | compartment | EC | gene rule | PMID
KLMA_20638_degradation_misfolding_c | KLMA 20638 misfolding -> KLMA 20638 subunit | cytoplasm | - | - | -
r_KLMA_20638_subunit_degradation | 742 ATP + 742 H2O + KLMA 20638 subunit -> 742 H+ + 742 ADP + 742 phosphate + 49 L-glycine + 48 L-serine + 30 L-glutamate + 10 L-glutamine + 15 L-aspartate + 46 L-alanine + 22 L-asparagine + 27 L-arginine + 34 L-threonine + 9 L-cysteine + 10 L-tryptophan + 17 L-methionine + 75 L-leucine + 39 L-valine + 36 L-isoleucine + 21 L-lysine + 20 L-proline + 9 L-histidine + 37 L-phenylalanine + 18 L-tyrosine | cytoplasm | - | - | -
KLMA_20638_cycle_accumulation | KLMA_20638_misf -> KLMA_20638_misf2 | endoplasmic reticulum | - | - | -
KLMA_20638 Mature | KLMA_20638[Golgi] -> KLMA 20638 mature[Golgi] | Golgi | - | - | -
KLMA 20644 M9 ERAD2B | KLMA_20644_M9_misf -> KLMA_20644_M9_misf_G1 | endoplasmic reticulum | - | - | -
KLMA 20644 M9 GPImisfoldII | KLMA_20644_M9_misf_G3 -> KLMA_20644_M9_misf_G4 | endoplasmic reticulum | - | - | -
KLMA_20644_M9_Survaliancecplx formation of misfoled protein_Yos9p_Hrd3p_Hrd1p_Usa1p_Der1p | KLMA_20644_M9_misf_G4 -> KLMA_20644_M9_misf_G5 | endoplasmic reticulum | - | - | -
KLMA_20644_degradation_misfolding_c | KLMA 20644 misfolding -> KLMA 20644 subunit | cytoplasm | - | - | -
r_KLMA_20644_subunit_degradation | 2009 ATP + 2009 H2O + KLMA 20644 subunit -> 2009 H+ + 2009 ADP + 2009 phosphate + 73 L-glycine + 122 L-serine + 103 L-glutamate + 55 L-glutamine + 94 L-aspartate + 94 L-alanine + 93 L-asparagine + 74 L-arginine + 97 L-threonine + 20 L-cysteine + 20 L-tryptophan + 50 L-methionine + 154 L-leucine + 87 L-valine + 113 L-isoleucine + 105 L-lysine + 49 L-proline + 26 L-histidine + 61 L-phenylalanine + 57 L-tyrosine | cytoplasm | - | - | -
KLMA 20644 M9 cycle accumulation | KLMA_20644_M9_misf -> KLMA_20644_M9_misf2 | endoplasmic reticulum | - | - | -
KLMA 20644 M8 GLNG Golgi N linked glycosylation I sec Och1p complex | 8 GDP-alpha-D-mannose[Golgi] + KLMA 20644 M8[Golgi] -> 8 GDP[Golgi] + KLMA 20644 M8 GNG G1[Golgi] | Golgi | - | - | -
KLMA 20644 M8 GLNG Golgi N linked glycosylation II sec MPOLI complex | 8 GDP-alpha-D-mannose[Golgi] + KLMA 20644 M8 GNG G1[Golgi] -> 8 GDP[Golgi] + KLMA 20644 M8 GNG G2[Golgi] | Golgi | - | - | -
KLMA 20644 M8 GLNG Golgi N linked glycosylation III sec MPoLII complex | 62.4 GDP-alpha-D-mannose[Golgi] + KLMA 20644 M8 GNG G2[Golgi] -> 62.4 GDP[Golgi] + KLMA 20644 M8 GNG G3[Golgi] | Golgi | - | - | -
KLMA 20644 M8 GLNG Golgi N linked glycosylation II sec Mnn1p Mnn2p Mnn5p complex | 8 GDP-alpha-D-mannose[Golgi] + KLMA 20644 M8 GNG G3[Golgi] -> 8 GDP[Golgi] + KLMA 20644 M8 GNG G4[Golgi] | Golgi | - | - | -
KLMA_20644_M8_GNG_G4 Mature | KLMA 20644 M8 GNG G4[Golgi] -> KLMA 20644 M8 GNG G4 mature[Golgi] | Golgi | - | - | -
KLMA 20657 OG M1 M9 ERAD2B | KLMA_20657_OG_M1_M9_misf -> KLMA_20657_OG_M1_M9_misf_G1 | endoplasmic reticulum | - | - | -
KLMA 20657 OG M1 M9 GPImisfoldII | KLMA_20657_OG_M1_M9_misf_G3 -> KLMA_20657_OG_M1_M9_misf_G4 | endoplasmic reticulum | - | - | -
KLMA 20657 OG M1 M9 sec Cue1p Ubc6p Ubc7p Hrd1p Hrd3p Der1p complex | KLMA_20657_OG_M1_M9_misf_G4 -> KLMA_20657_OG_M1_M9_misf_G5 | endoplasmic reticulum | - | - | -
KLMA 20657 OG M1 M9 ERADM2 sec Cue1p Ubc6p Ubc7p Doa10p complex | KLMA_20657_OG_M1_M9_misf_G4 -> KLMA_20657_OG_M1_M9_misf_G5 | endoplasmic reticulum | - | - | -
KLMA_20657_degradation_misfolding_c | KLMA 20657 misfolding -> KLMA 20657 subunit | cytoplasm | - | - | -
r_KLMA_20657_subunit_degradation | 1055 ATP + 1055 H2O + KLMA 20657 subunit -> 1055 H+ + 1055 ADP + 1055 phosphate + 53 L-glycine + 62 L-serine + 45 L-glutamate + 20 L-glutamine + 42 L-aspartate + 67 L-alanine + 25 L-asparagine + 26 L-arginine + 40 L-threonine + 5 L-cysteine + 17 L-tryptophan + 11 L-methionine + 88 L-leucine + 50 L-valine + 55 L-isoleucine + 52 L-lysine + 37 L-proline + 29 L-histidine + 51 L-phenylalanine + 38 L-tyrosine | cytoplasm | - | - | -
KLMA 20657 OG M1 M9 cycle accumulation | KLMA_20657_OG_M1_M9_misf -> KLMA_20657_OG_M1_M9_misf2 | endoplasmic reticulum | - | - | -
KLMA 20657 OG M1 M8 GLNG Golgi N linked glycosylation I sec Och1p complex | GDP-alpha-D-mannose[Golgi] + KLMA 20657 OG M1 M8[Golgi] -> GDP[Golgi] + KLMA 20657 OG M1 M8 GNG G1[Golgi] | Golgi | - | - | -
KLMA 20657 OG M1 M8 GLNG Golgi N linked glycosylation II sec MPOLI complex | GDP-alpha-D-mannose[Golgi] + KLMA 20657 OG M1 M8 GNG G1[Golgi] -> GDP[Golgi] + KLMA 20657 OG M1 M8 GNG G2[Golgi] | Golgi | - | - | -
KLMA 20657 OG M1 M8 GLNG Golgi N linked glycosylation III sec MPoLII complex | 7.8 GDP-alpha-D-mannose[Golgi] + KLMA 20657 OG M1 M8 GNG G2[Golgi] -> 7.8 GDP[Golgi] + KLMA 20657 OG M1 M8 GNG G3[Golgi] | Golgi | - | - | -
KLMA 20657 OG M1 M8 GLNG Golgi N linked glycosylation II sec Mnn1p Mnn2p Mnn5p complex | GDP-alpha-D-mannose[Golgi] + KLMA 20657 OG M1 M8 GNG G3[Golgi] -> GDP[Golgi] + KLMA 20657 OG M1 M8 GNG G4[Golgi] | Golgi | - | - | -
KLMA 20657 OG M1 M8 GNG G4 GLOG Golgi O linked manosylation I sec Kre2p ktr1p ktr3p complex | 3 GDP-alpha-D-mannose[Golgi] + KLMA 20657 OG M1 M8 GNG G4[Golgi] -> 3 GDP[Golgi] + KLMA 20657 OG M1 M8 GNG G4 GOG G1[Golgi] | Golgi | - | - | -
KLMA 20657 OG M1 M8 GNG G4 GLOG Golgi O linked manosylation II sec Mnn1p complex | 2 GDP-alpha-D-mannose[Golgi] + KLMA 20657 OG M1 M8 GNG G4 GOG G1[Golgi] -> 2 GDP[Golgi] + KLMA 20657 OG M1 M8 GNG G4 GOG G2[Golgi] | Golgi | - | - | -
KLMA_20657_OG_M1_M8_GNG_G4_GOG_G2 Mature | KLMA 20657 OG M1 M8 GNG G4 GOG G2[Golgi] -> KLMA 20657 OG M1 M8 GNG G4 GOG G2 mature[Golgi] | Golgi | - | - | -
KLMA_20673 folding into n | KLMA 20673 peptide -> KLMA 20673 folding | nucleus | - | - | -
KLMA_20673 Misfolding | KLMA 20673 folding -> KLMA 20673 misfolding | nucleus | - | - | -
KLMA_20673 Misfolding | KLMA 20673 misfolding -> KLMA 20673 subunit | nucleus | - | - | -
KLMA_20681 folding into vm | KLMA_20681_peptide -> KLMA_20681_folding | vacuolar membrane | - | - | -
KLMA_20681 Misfolding | KLMA_20681_folding -> KLMA_20681_misfolding | vacuolar membrane | - | - | -
KLMA_20681 Misfolding | KLMA_20681_misfolding -> KLMA_20681_subunit | vacuolar membrane | - | - | -
KLMA 20687 OG M1 M9 ERAD2B | KLMA_20687_OG_M1_M9_misf -> KLMA_20687_OG_M1_M9_misf_G1 | endoplasmic reticulum | - | - | -
KLMA 20687 OG M1 M9 GPImisfoldII | KLMA_20687_OG_M1_M9_misf_G3 -> KLMA_20687_OG_M1_M9_misf_G4 | endoplasmic reticulum | - | - | -
KLMA 20687 OG M1 M9 sec Cue1p Ubc6p Ubc7p Hrd1p Hrd3p Der1p complex | KLMA_20687_OG_M1_M9_misf_G4 -> KLMA_20687_OG_M1_M9_misf_G5 | endoplasmic reticulum | - | - | -
KLMA 20687 OG M1 M9 ERADM2 sec Cue1p Ubc6p Ubc7p Doa10p complex | KLMA_20687_OG_M1_M9_misf_G4 -> KLMA_20687_OG_M1_M9_misf_G5 | endoplasmic reticulum | - | - | -
KLMA_20687_degradation_misfolding_c | KLMA 20687 misfolding -> KLMA 20687 subunit | cytoplasm | - | - | -
r_KLMA_20687_subunit_degradation | 495 ATP + 495 H2O + KLMA 20687 subunit -> 495 H+ + 495 ADP + 495 phosphate + 16 L-glycine + 21 L-serine + 11 L-glutamate + 10 L-glutamine + 12 L-aspartate + 24 L-alanine + 19 L-asparagine + 12 L-arginine + 21 L-threonine + 7 L-cysteine + 8 L-tryptophan + 7 L-methionine + 59 L-leucine + 19 L-valine + 34 L-isoleucine + 19 L-lysine + 14 L-proline + 8 L-histidine + 37 L-phenylalanine + 24 L-tyrosine | cytoplasm | - | - | -
KLMA 20687 OG M1 M9 cycle accumulation | KLMA_20687_OG_M1_M9_misf -> KLMA_20687_OG_M1_M9_misf2 | endoplasmic reticulum | - | - | -
KLMA 20687 OG M1 M8 GLNG Golgi N linked glycosylation I sec Och1p complex | 2 GDP-alpha-D-mannose[Golgi] + KLMA 20687 OG M1 M8[Golgi] -> 2 GDP[Golgi] + KLMA 20687 OG M1 M8 GNG G1[Golgi] | Golgi | - | - | -
KLMA 20687 OG M1 M8 GLNG Golgi N linked glycosylation II sec MPOLI complex | 2 GDP-alpha-D-mannose[Golgi] + KLMA 20687 OG M1 M8 GNG G1[Golgi] -> 2 GDP[Golgi] + KLMA 20687 OG M1 M8 GNG G2[Golgi] | Golgi | - | - | -
KLMA 20687 OG M1 M8 GLNG Golgi N linked glycosylation III sec MPoLII complex | 15.6 GDP-alpha-D-mannose[Golgi] + KLMA 20687 OG M1 M8 GNG G2[Golgi] -> 15.6 GDP[Golgi] + KLMA 20687 OG M1 M8 GNG G3[Golgi] | Golgi | - | - | -
KLMA 20687 OG M1 M8 GLNG Golgi N linked glycosylation II sec Mnn1p Mnn2p Mnn5p complex | 2 GDP-alpha-D-mannose[Golgi] + KLMA 20687 OG M1 M8 GNG G3[Golgi] -> 2 GDP[Golgi] + KLMA 20687 OG M1 M8 GNG G4[Golgi] | Golgi | - | - | -
KLMA 20687 OG M1 M8 GNG G4 GLOG Golgi O linked manosylation I sec Kre2p ktr1p ktr3p complex | 3 GDP-alpha-D-mannose[Golgi] + KLMA 20687 OG M1 M8 GNG G4[Golgi] -> 3 GDP[Golgi] + KLMA 20687 OG M1 M8 GNG G4 GOG G1[Golgi] | Golgi | - | - | -
KLMA 20687 OG M1 M8 GNG G4 GLOG Golgi O linked manosylation II sec Mnn1p complex | 2 GDP-alpha-D-mannose[Golgi] + KLMA 20687 OG M1 M8 GNG G4 GOG G1[Golgi] -> 2 GDP[Golgi] + KLMA 20687 OG M1 M8 GNG G4 GOG G2[Golgi] | Golgi | - | - | -
KLMA_20687_OG_M1_M8_GNG_G4_GOG_G2 Mature | KLMA 20687 OG M1 M8 GNG G4 GOG G2[Golgi] -> KLMA 20687 OG M1 M8 GNG G4 GOG G2 mature[Golgi] | Golgi | - | - | -
KLMA 20690 GPI G6 OG M1 M9 ERAD2B | KLMA_20690_GPI_G6_OG_M1_M9_misf -> KLMA_20690_GPI_G6_OG_M1_M9_misf_G1 | endoplasmic reticulum | - | - | -
KLMA_20690_GPI_G6_OG_M1_M9_Survaliancecplx formation of misfoled protein_Yos9p_Hrd3p_Hrd1p_Usa1p_Der1p | KLMA_20690_GPI_G6_OG_M1_M9_misf_G4 -> KLMA_20690_GPI_G6_OG_M1_M9_misf_G5 | endoplasmic reticulum | - | - | -
KLMA_20690_degradation_misfolding_c | KLMA 20690 misfolding -> KLMA 20690 subunit | cytoplasm | - | - | -
r_KLMA_20690_subunit_degradation | 769 ATP + 769 H2O + KLMA 20690 subunit -> 769 H+ + 769 ADP + 769 phosphate + 43 L-glycine + 59 L-serine + 16 L-glutamate + 16 L-glutamine + 29 L-aspartate + 48 L-alanine + 39 L-asparagine + 14 L-arginine + 35 L-threonine + 8 L-cysteine + 5 L-tryptophan + 8 L-methionine + 77 L-leucine + 55 L-valine + 37 L-isoleucine + 19 L-lysine + 30 L-proline + 10 L-histidine + 26 L-phenylalanine + 19 L-tyrosine | cytoplasm | - | - | -
KLMA 20690 GPI G6 OG M1 M9 cycle accumulation | KLMA_20690_GPI_G6_OG_M1_M9_misf -> KLMA_20690_GPI_G6_OG_M1_M9_misf2 | endoplasmic reticulum | - | - | -
KLMA 20690 GPI G6 OG M1 M8 GLNG Golgi N linked glycosylation I sec Och1p complex | 7 GDP-alpha-D-mannose[Golgi] + KLMA 20690 GPI G6 OG M1 M8[Golgi] -> 7 GDP[Golgi] + KLMA 20690 GPI G6 OG M1 M8 GNG G1[Golgi] | Golgi | - | - | -
KLMA 20690 GPI G6 OG M1 M8 GLNG Golgi N linked glycosylation II sec MPOLI complex | 7 GDP-alpha-D-mannose[Golgi] + KLMA 20690 GPI G6 OG M1 M8 GNG G1[Golgi] -> 7 GDP[Golgi] + KLMA 20690 GPI G6 OG M1 M8 GNG G2[Golgi] | Golgi | - | - | -
KLMA 20690 GPI G6 OG M1 M8 GLNG Golgi N linked glycosylation III sec MPoLII complex | 54.6 GDP-alpha-D-mannose[Golgi] + KLMA 20690 GPI G6 OG M1 M8 GNG G2[Golgi] -> 54.6 GDP[Golgi] + KLMA 20690 GPI G6 OG M1 M8 GNG G3[Golgi] | Golgi | - | - | -
KLMA 20690 GPI G6 OG M1 M8 GLNG Golgi N linked glycosylation II sec Mnn1p Mnn2p Mnn5p complex | 7 GDP-alpha-D-mannose[Golgi] + KLMA 20690 GPI G6 OG M1 M8 GNG G3[Golgi] -> 7 GDP[Golgi] + KLMA 20690 GPI G6 OG M1 M8 GNG G4[Golgi] | Golgi | - | - | -
KLMA 20690 GPI G6 OG M1 M8 GNG G4 GLOG Golgi O linked manosylation I sec Kre2p ktr1p ktr3p complex | 6 GDP-alpha-D-mannose[Golgi] + KLMA 20690 GPI G6 OG M1 M8 GNG G4[Golgi] -> 6 GDP[Golgi] + KLMA 20690 GPI G6 OG M1 M8 GNG G4 GOG G1[Golgi] | Golgi | - | - | -
KLMA 20690 GPI G6 OG M1 M8 GNG G4 GLOG Golgi O linked manosylation II sec Mnn1p complex | 4 GDP-alpha-D-mannose[Golgi] + KLMA 20690 GPI G6 OG M1 M8 GNG G4 GOG G1[Golgi] -> 4 GDP[Golgi] + KLMA 20690 GPI G6 OG M1 M8 GNG G4 GOG G2[Golgi] | Golgi | - | - | -
KLMA_20690_GPI_G6_OG_M1_M8_GNG_G4_GOG_G2 Mature | KLMA 20690 GPI G6 OG M1 M8 GNG G4 GOG G2[Golgi] -> KLMA 20690 GPI G6 OG M1 M8 GNG G4 GOG G2 mature[Golgi] | Golgi | - | - | -
KLMA 20691 M9 ERAD2B | KLMA_20691_M9_misf -> KLMA_20691_M9_misf_G1 | endoplasmic reticulum | - | - | -
KLMA 20691 M9 GPImisfoldII | KLMA_20691_M9_misf_G3 -> KLMA_20691_M9_misf_G4 | endoplasmic reticulum | - | - | -
KLMA 20691 M9 sec Cue1p Ubc6p Ubc7p Hrd1p Hrd3p Der1p complex | KLMA_20691_M9_misf_G4 -> KLMA_20691_M9_misf_G5 | endoplasmic reticulum | - | - | -
KLMA 20691 M9 ERADM2 sec Cue1p Ubc6p Ubc7p Doa10p complex | KLMA_20691_M9_misf_G4 -> KLMA_20691_M9_misf_G5 | endoplasmic reticulum | - | - | -
KLMA_20691_degradation_misfolding_c | KLMA 20691 misfolding -> KLMA 20691 subunit | cytoplasm | - | - | -
r_KLMA_20691_subunit_degradation | 855 ATP + 855 H2O + KLMA 20691 subunit -> 855 H+ + 855 ADP + 855 phosphate + 46 L-glycine + 33 L-serine + 63 L-glutamate + 23 L-glutamine + 50 L-aspartate + 64 L-alanine + 35 L-asparagine + 22 L-arginine + 43 L-threonine + L-cysteine + L-tryptophan + 12 L-methionine + 48 L-leucine + 55 L-valine + 43 L-isoleucine + 55 L-lysine + 17 L-proline + 8 L-histidine + 25 L-phenylalanine + 15 L-tyrosine | cytoplasm | - | - | -
KLMA 20691 M9 cycle accumulation | KLMA_20691_M9_misf -> KLMA_20691_M9_misf2 | endoplasmic reticulum | - | - | -
KLMA 20691 M8 GLNG Golgi N linked glycosylation I sec Och1p complex | 2 GDP-alpha-D-mannose[Golgi] + KLMA 20691 M8[Golgi] -> 2 GDP[Golgi] + KLMA 20691 M8 GNG G1[Golgi] | Golgi | - | - | -
KLMA 20691 M8 GLNG Golgi N linked glycosylation II sec MPOLI complex | 2 GDP-alpha-D-mannose[Golgi] + KLMA 20691 M8 GNG G1[Golgi] -> 2 GDP[Golgi] + KLMA 20691 M8 GNG G2[Golgi] | Golgi | - | - | -
KLMA 20691 M8 GLNG Golgi N linked glycosylation III sec MPoLII complex | 15.6 GDP-alpha-D-mannose[Golgi] + KLMA 20691 M8 GNG G2[Golgi] -> 15.6 GDP[Golgi] + KLMA 20691 M8 GNG G3[Golgi] | Golgi | - | - | -
KLMA 20691 M8 GLNG Golgi N linked glycosylation II sec Mnn1p Mnn2p Mnn5p complex | 2 GDP-alpha-D-mannose[Golgi] + KLMA 20691 M8 GNG G3[Golgi] -> 2 GDP[Golgi] + KLMA 20691 M8 GNG G4[Golgi] | Golgi | - | - | -
KLMA_20691_M8_GNG_G4 Mature | KLMA 20691 M8 GNG G4[Golgi] -> KLMA 20691 M8 GNG G4 mature[Golgi] | Golgi | - | - | -
KLMA_20691_M8_GNG_G4_mature_GLER3_final demand | KLMA_20691_mature -> KLMA_20691_folding | endoplasmic reticulum | - | - | -
sec_BIP_NEFS_complex_formation | KLMA_20691_folding + KLMA_60191_folding + KLMA_20353_folding -> sec_BIP_NEFS_complex | endoplasmic reticulum | - | - | -
sec_Kar2p_complex_formation | KLMA_20691_folding -> sec_Kar2p_complex | endoplasmic reticulum | - | - | -
sec_acc_Kar2p_complex_formation | KLMA_20691_folding -> sec_acc_Kar2p_complex | endoplasmic reticulum | - | - | -
KLMA_20722_ERAD2B | KLMA_20722_misf -> KLMA_20722_misf_G1 | endoplasmic reticulum | - | - | -
KLMA_20722_ER no real function3 | KLMA_20722_misf_G1 -> KLMA_20722_misf_G2 | endoplasmic reticulum | - | - | -
KLMA_20722_ER no real function4 | KLMA_20722_misf_G2 -> KLMA_20722_misf_G3 | endoplasmic reticulum | - | - | -
KLMA 20722 GPImisfoldII | KLMA_20722_misf_G3 -> KLMA_20722_misf_G4 | endoplasmic reticulum | - | - | -
KLMA 20722 sec Cue1p Ubc6p Ubc7p Hrd1p Hrd3p Der1p complex | KLMA_20722_misf_G4 -> KLMA_20722_misf_G5 | endoplasmic reticulum | - | - | -
KLMA_20722_ERADM2_sec_Cue1p_Ubc6p_Ubc7p_Doa10p_complex | KLMA_20722_misf_G4 -> KLMA_20722_misf_G5 | endoplasmic reticulum | - | - | -
KLMA 20722 ERAD sec Dsk2p Rad23p Uba1p complex | KLMA 20722 misf G6 -> KLMA 20722 misfolding | cytoplasm | - | - | -
KLMA_20722_degradation_misfolding_c | KLMA 20722 misfolding -> KLMA 20722 subunit | cytoplasm | - | - | -
r_KLMA_20722_subunit_degradation | 573 ATP + 573 H2O + KLMA 20722 subunit -> 573 H+ + 573 ADP + 573 phosphate + 16 L-glycine + 24 L-serine + 39 L-glutamate + 16 L-glutamine + 25 L-aspartate + 28 L-alanine + 15 L-asparagine + 15 L-arginine + 20 L-threonine + 6 L-cysteine + 3 L-tryptophan + 11 L-methionine + 54 L-leucine + 28 L-valine + 31 L-isoleucine + 39 L-lysine + 15 L-proline + 13 L-histidine + 24 L-phenylalanine + 20 L-tyrosine | cytoplasm | - | - | -
KLMA_20722_cycle_accumulation | KLMA_20722_misf -> KLMA_20722_misf2 | endoplasmic reticulum | - | - | -
KLMA_20722 Mature | KLMA_20722[Golgi] -> KLMA 20722 mature[Golgi] | Golgi | - | - | -
KLMA_20722_mature_GLER3_final demand | KLMA_20722_mature -> KLMA_20722_folding | endoplasmic reticulum | - | - | -
KLMA 20731 OG M1 ERAD2B | KLMA_20731_OG_M1_misf -> KLMA_20731_OG_M1_misf_G1 | endoplasmic reticulum | - | - | -
KLMA_20731_OG_M1_ER no real function3 | KLMA_20731_OG_M1_misf_G1 -> KLMA_20731_OG_M1_misf_G2 | endoplasmic reticulum | - | - | -
KLMA_20731_OG_M1_ER no real function4 | KLMA_20731_OG_M1_misf_G2 -> KLMA_20731_OG_M1_misf_G3 | endoplasmic reticulum | - | - | -
KLMA 20731 OG M1 GPImisfoldII | KLMA_20731_OG_M1_misf_G3 -> KLMA_20731_OG_M1_misf_G4 | endoplasmic reticulum | - | - | -
KLMA_20731_OG_M1_Survaliancecplx formation of misfoled protein_Yos9p_Hrd3p_Hrd1p_Usa1p_Der1p | KLMA_20731_OG_M1_misf_G4 -> KLMA_20731_OG_M1_misf_G5 | endoplasmic reticulum | - | - | -
KLMA_20731_degradation_misfolding_c | KLMA 20731 misfolding -> KLMA 20731 subunit | cytoplasm | - | - | -
r_KLMA_20731_subunit_degradation | 227 ATP + 227 H2O + KLMA 20731 subunit -> 227 H+ + 227 ADP + 227 phosphate + 20 L-glycine + 11 L-serine + 7 L-glutamate + 6 L-glutamine + 8 L-aspartate + 20 L-alanine + 9 L-asparagine + 5 L-arginine + 9 L-threonine + 5 L-cysteine + 9 L-methionine + 12 L-leucine + 10 L-valine + 7 L-isoleucine + 11 L-lysine + 10 L-proline + L-histidine + 9 L-phenylalanine + 7 L-tyrosine | cytoplasm | - | - | -
KLMA 20731 OG M1 cycle accumulation | KLMA_20731_OG_M1_misf -> KLMA_20731_OG_M1_misf2 | endoplasmic reticulum | - | - | -
KLMA 20731 OG M1 GLOG Golgi O linked manosylation I sec Kre2p ktr1p ktr3p complex | 3 GDP-alpha-D-mannose[Golgi] + KLMA 20731 OG M1[Golgi] -> 3 GDP[Golgi] + KLMA 20731 OG M1 GOG G1[Golgi] | Golgi | - | - | -
KLMA 20731 OG M1 GLOG Golgi O linked manosylation II sec Mnn1p complex | 2 GDP-alpha-D-mannose[Golgi] + KLMA 20731 OG M1 GOG G1[Golgi] -> 2 GDP[Golgi] + KLMA 20731 OG M1 GOG G2[Golgi] | Golgi | - | - | -
KLMA_20731_OG_M1_GOG_G2 Mature | KLMA 20731 OG M1 GOG G2[Golgi] -> KLMA 20731 OG M1 GOG G2 mature[Golgi] | Golgi | - | - | -
KLMA 20751 M9 ERAD2B | KLMA_20751_M9_misf -> KLMA_20751_M9_misf_G1 | endoplasmic reticulum | - | - | -
KLMA 20751 M9 GPImisfoldII | KLMA_20751_M9_misf_G3 -> KLMA_20751_M9_misf_G4 | endoplasmic reticulum | - | - | -
KLMA_20751_M9_Survaliancecplx formation of misfoled protein_Yos9p_Hrd3p_Hrd1p_Usa1p_Der1p | KLMA_20751_M9_misf_G4 -> KLMA_20751_M9_misf_G5 | endoplasmic reticulum | - | - | -
KLMA_20751_degradation_misfolding_c | KLMA 20751 misfolding -> KLMA 20751 subunit | cytoplasm | - | - | -
r_KLMA_20751_subunit_degradation | 672 ATP + 672 H2O + KLMA 20751 subunit -> 672 H+ + 672 ADP + 672 phosphate + 33 L-glycine + 40 L-serine + 32 L-glutamate + 22 L-glutamine + 25 L-aspartate + 17 L-alanine + 35 L-asparagine + 25 L-arginine + 29 L-threonine + 7 L-cysteine + 8 L-tryptophan + 14 L-methionine + 46 L-leucine + 38 L-valine + 21 L-isoleucine + 33 L-lysine + 29 L-proline + 18 L-histidine + 28 L-phenylalanine + 18 L-tyrosine | cytoplasm | - | - | -
KLMA 20751 M9 cycle accumulation | KLMA_20751_M9_misf -> KLMA_20751_M9_misf2 | endoplasmic reticulum | - | - | -
KLMA 20751 M8 GLNG Golgi N linked glycosylation I sec Och1p complex | 6 GDP-alpha-D-mannose[Golgi] + KLMA 20751 M8[Golgi] -> 6 GDP[Golgi] + KLMA 20751 M8 GNG G1[Golgi] | Golgi | - | - | -
KLMA 20751 M8 GLNG Golgi N linked glycosylation II sec MPOLI complex | 6 GDP-alpha-D-mannose[Golgi] + KLMA 20751 M8 GNG G1[Golgi] -> 6 GDP[Golgi] + KLMA 20751 M8 GNG G2[Golgi] | Golgi | - | - | -
KLMA 20751 M8 GLNG Golgi N linked glycosylation III sec MPoLII complex | 46.8 GDP-alpha-D-mannose[Golgi] + KLMA 20751 M8 GNG G2[Golgi] -> 46.8 GDP[Golgi] + KLMA 20751 M8 GNG G3[Golgi] | Golgi | - | - | -
KLMA 20751 M8 GLNG Golgi N linked glycosylation II sec Mnn1p Mnn2p Mnn5p complex | 6 GDP-alpha-D-mannose[Golgi] + KLMA 20751 M8 GNG G3[Golgi] -> 6 GDP[Golgi] + KLMA 20751 M8 GNG G4[Golgi] | Golgi | - | - | -
KLMA_20751_M8_GNG_G4 Mature | KLMA 20751 M8 GNG G4[Golgi] -> KLMA 20751 M8 GNG G4 mature[Golgi] | Golgi | - | - | -
KLMA 20766 M9 ERAD2B | KLMA_20766_M9_misf -> KLMA_20766_M9_misf_G1 | endoplasmic reticulum | - | - | -
KLMA 20766 M9 GPImisfoldII | KLMA_20766_M9_misf_G3 -> KLMA_20766_M9_misf_G4 | endoplasmic reticulum | - | - | -
KLMA_20766_M9_Survaliancecplx formation of misfoled protein_Yos9p_Hrd3p_Hrd1p_Usa1p_Der1p | KLMA_20766_M9_misf_G4 -> KLMA_20766_M9_misf_G5 | endoplasmic reticulum | - | - | -
KLMA_20766_degradation_misfolding_c | KLMA 20766 misfolding -> KLMA 20766 subunit | cytoplasm | - | - | -
r_KLMA_20766_subunit_degradation | 613 ATP + 613 H2O + KLMA 20766 subunit -> 613 H+ + 613 ADP + 613 phosphate + 51 L-glycine + 29 L-serine + 16 L-glutamate + 7 L-glutamine + 17 L-aspartate + 49 L-alanine + 15 L-asparagine + 13 L-arginine + 32 L-threonine + 12 L-cysteine + 19 L-tryptophan + 14 L-methionine + 47 L-leucine + 32 L-valine + 34 L-isoleucine + 16 L-lysine + 22 L-proline + 11 L-histidine + 23 L-phenylalanine + 14 L-tyrosine | cytoplasm | - | - | -
KLMA 20766 M9 cycle accumulation | KLMA_20766_M9_misf -> KLMA_20766_M9_misf2 | endoplasmic reticulum | - | - | -
KLMA 20766 M8 GLNG Golgi N linked glycosylation I sec Och1p complex | 3 GDP-alpha-D-mannose[Golgi] + KLMA 20766 M8[Golgi] -> 3 GDP[Golgi] + KLMA 20766 M8 GNG G1[Golgi] | Golgi | - | - | -
KLMA 20766 M8 GLNG Golgi N linked glycosylation II sec MPOLI complex | 3 GDP-alpha-D-mannose[Golgi] + KLMA 20766 M8 GNG G1[Golgi] -> 3 GDP[Golgi] + KLMA 20766 M8 GNG G2[Golgi] | Golgi | - | - | -
KLMA 20766 M8 GLNG Golgi N linked glycosylation III sec MPoLII complex | 23.4 GDP-alpha-D-mannose[Golgi] + KLMA 20766 M8 GNG G2[Golgi] -> 23.4 GDP[Golgi] + KLMA 20766 M8 GNG G3[Golgi] | Golgi | - | - | -
KLMA 20766 M8 GLNG Golgi N linked glycosylation II sec Mnn1p Mnn2p Mnn5p complex | 3 GDP-alpha-D-mannose[Golgi] + KLMA 20766 M8 GNG G3[Golgi] -> 3 GDP[Golgi] + KLMA 20766 M8 GNG G4[Golgi] | Golgi | - | - | -
KLMA_20766_M8_GNG_G4 Mature | KLMA 20766 M8 GNG G4[Golgi] -> KLMA 20766 M8 GNG G4 mature[Golgi] | Golgi | - | - | -
KLMA_20774 folding into p | KLMA 20774 peptide -> KLMA 20774 folding | peroxisome | - | - | -
KLMA_20774 Misfolding | KLMA 20774 folding -> KLMA 20774 misfolding | peroxisome | - | - | -
KLMA_20774 Misfolding | KLMA 20774 misfolding -> KLMA 20774 subunit | peroxisome | - | - | -
KLMA 20779 OG M1 M9 ERAD2B | KLMA_20779_OG_M1_M9_misf -> KLMA_20779_OG_M1_M9_misf_G1 | endoplasmic reticulum | - | - | -
KLMA 20779 OG M1 M9 GPImisfoldII | KLMA_20779_OG_M1_M9_misf_G3 -> KLMA_20779_OG_M1_M9_misf_G4 | endoplasmic reticulum | - | - | -
KLMA_20779_OG_M1_M9_Survaliancecplx formation of misfoled protein_Yos9p_Hrd3p_Hrd1p_Usa1p_Der1p | KLMA_20779_OG_M1_M9_misf_G4 -> KLMA_20779_OG_M1_M9_misf_G5 | endoplasmic reticulum | - | - | -
KLMA_20779_degradation_misfolding_c | KLMA 20779 misfolding -> KLMA 20779 subunit | cytoplasm | - | - | -
r_KLMA_20779_subunit_degradation | 266 ATP + 266 H2O + KLMA 20779 subunit -> 266 H+ + 266 ADP + 266 phosphate + 9 L-glycine + 16 L-serine + 13 L-glutamate + 11 L-glutamine + 14 L-aspartate + 9 L-alanine + 7 L-asparagine + 11 L-arginine + 14 L-threonine + 2 L-cysteine + 3 L-tryptophan + 4 L-methionine + 25 L-leucine + 10 L-valine + 9 L-isoleucine + 16 L-lysine + 14 L-proline + 4 L-histidine + 9 L-phenylalanine + 6 L-tyrosine | cytoplasm | - | - | -
KLMA 20779 OG M1 M9 cycle accumulation | KLMA_20779_OG_M1_M9_misf -> KLMA_20779_OG_M1_M9_misf2 | endoplasmic reticulum | - | - | -
KLMA 20779 OG M1 M8 GLNG Golgi N linked glycosylation I sec Och1p complex | 2 GDP-alpha-D-mannose[Golgi] + KLMA 20779 OG M1 M8[Golgi] -> 2 GDP[Golgi] + KLMA 20779 OG M1 M8 GNG G1[Golgi] | Golgi | - | - | -
KLMA 20779 OG M1 M8 GLNG Golgi N linked glycosylation II sec MPOLI complex | 2 GDP-alpha-D-mannose[Golgi] + KLMA 20779 OG M1 M8 GNG G1[Golgi] -> 2 GDP[Golgi] + KLMA 20779 OG M1 M8 GNG G2[Golgi] | Golgi | - | - | -
KLMA 20779 OG M1 M8 GLNG Golgi N linked glycosylation III sec MPoLII complex | 15.6 GDP-alpha-D-mannose[Golgi] + KLMA 20779 OG M1 M8 GNG G2[Golgi] -> 15.6 GDP[Golgi] + KLMA 20779 OG M1 M8 GNG G3[Golgi] | Golgi | - | - | -
KLMA 20779 OG M1 M8 GLNG Golgi N linked glycosylation II sec Mnn1p Mnn2p Mnn5p complex | 2 GDP-alpha-D-mannose[Golgi] + KLMA 20779 OG M1 M8 GNG G3[Golgi] -> 2 GDP[Golgi] + KLMA 20779 OG M1 M8 GNG G4[Golgi] | Golgi | - | - | -
KLMA 20779 OG M1 M8 GNG G4 GLOG Golgi O linked manosylation I sec Kre2p ktr1p ktr3p complex | 6 GDP-alpha-D-mannose[Golgi] + KLMA 20779 OG M1 M8 GNG G4[Golgi] -> 6 GDP[Golgi] + KLMA 20779 OG M1 M8 GNG G4 GOG G1[Golgi] | Golgi | - | - | -
KLMA 20779 OG M1 M8 GNG G4 GLOG Golgi O linked manosylation II sec Mnn1p complex | 4 GDP-alpha-D-mannose[Golgi] + KLMA 20779 OG M1 M8 GNG G4 GOG G1[Golgi] -> 4 GDP[Golgi] + KLMA 20779 OG M1 M8 GNG G4 GOG G2[Golgi] | Golgi | - | - | -
KLMA_20779_OG_M1_M8_GNG_G4_GOG_G2 Mature | KLMA 20779 OG M1 M8 GNG G4 GOG G2[Golgi] -> KLMA 20779 OG M1 M8 GNG G4 GOG G2 mature[Golgi] | Golgi | - | - | -
KLMA_20795_ERAD2B | KLMA_20795_misf -> KLMA_20795_misf_G1 | endoplasmic reticulum | - | - | -
KLMA_20795_ER no real function3 | KLMA_20795_misf_G1 -> KLMA_20795_misf_G2 | endoplasmic reticulum | - | - | -
KLMA_20795_ER no real function4 | KLMA_20795_misf_G2 -> KLMA_20795_misf_G3 | endoplasmic reticulum | - | - | -
KLMA 20795 GPImisfoldII | KLMA_20795_misf_G3 -> KLMA_20795_misf_G4 | endoplasmic reticulum | - | - | -
KLMA_20795_Survaliancecplx formation of misfoled protein_Yos9p_Hrd3p_Hrd1p_Usa1p_Der1p | KLMA_20795_misf_G4 -> KLMA_20795_misf_G5 | endoplasmic reticulum | - | - | -
KLMA 20795 ERAD sec Dsk2p Rad23p Uba1p complex | KLMA 20795 misf G6 -> KLMA 20795 misfolding | cytoplasm | - | - | -
KLMA_20795_degradation_misfolding_c | KLMA 20795 misfolding -> KLMA 20795 subunit | cytoplasm | - | - | -
r_KLMA_20795_subunit_degradation | 360 ATP + 360 H2O + KLMA 20795 subunit -> 360 H+ + 360 ADP + 360 phosphate + 28 L-glycine + 19 L-serine + 11 L-glutamate + 12 L-glutamine + 9 L-aspartate + 17 L-alanine + 7 L-asparagine + 11 L-arginine + 15 L-threonine + 3 L-cysteine + 4 L-tryptophan + 9 L-methionine + 24 L-leucine + 29 L-valine + 18 L-isoleucine + 22 L-lysine + 13 L-proline + 3 L-histidine + 15 L-phenylalanine + 9 L-tyrosine | cytoplasm | - | - | -
KLMA_20795_cycle_accumulation | KLMA_20795_misf -> KLMA_20795_misf2 | endoplasmic reticulum | - | - | -
KLMA_20795 Mature | KLMA_20795[Golgi] -> KLMA 20795 mature[Golgi] | Golgi | - | - | -
KLMA 20798 M9 ERAD2B | KLMA_20798_M9_misf -> KLMA_20798_M9_misf_G1 | endoplasmic reticulum | - | - | -
KLMA 20798 M9 GPImisfoldII | KLMA_20798_M9_misf_G3 -> KLMA_20798_M9_misf_G4 | endoplasmic reticulum | - | - | -
KLMA_20798_M9_Survaliancecplx formation of misfoled protein_Yos9p_Hrd3p_Hrd1p_Usa1p_Der1p | KLMA_20798_M9_misf_G4 -> KLMA_20798_M9_misf_G5 | endoplasmic reticulum | - | - | -
KLMA_20798_degradation_misfolding_c | KLMA 20798 misfolding -> KLMA 20798 subunit | cytoplasm | - | - | -
r_KLMA_20798_subunit_degradation | 286 ATP + 286 H2O + KLMA 20798 subunit -> 286 H+ + 286 ADP + 286 phosphate + 9 L-glycine + 11 L-serine + 14 L-glutamate + 6 L-glutamine + 15 L-aspartate + 23 L-alanine + 5 L-asparagine + 14 L-arginine + 13 L-threonine + 3 L-cysteine + L-tryptophan + 5 L-methionine + 11 L-leucine + 16 L-valine + 16 L-isoleucine + 15 L-lysine + 14 L-proline + 2 L-histidine + 17 L-phenylalanine + 11 L-tyrosine | cytoplasm | - | - | -
KLMA 20798 M9 cycle accumulation | KLMA_20798_M9_misf -> KLMA_20798_M9_misf2 | endoplasmic reticulum | - | - | -
KLMA 20798 M8 GLNG Golgi N linked glycosylation I sec Och1p complex | GDP-alpha-D-mannose[Golgi] + KLMA 20798 M8[Golgi] -> GDP[Golgi] + KLMA 20798 M8 GNG G1[Golgi] | Golgi | - | - | -
KLMA 20798 M8 GLNG Golgi N linked glycosylation II sec MPOLI complex | GDP-alpha-D-mannose[Golgi] + KLMA 20798 M8 GNG G1[Golgi] -> GDP[Golgi] + KLMA 20798 M8 GNG G2[Golgi] | Golgi | - | - | -
KLMA 20798 M8 GLNG Golgi N linked glycosylation III sec MPoLII complex | 7.8 GDP-alpha-D-mannose[Golgi] + KLMA 20798 M8 GNG G2[Golgi] -> 7.8 GDP[Golgi] + KLMA 20798 M8 GNG G3[Golgi] | Golgi | - | - | -
KLMA 20798 M8 GLNG Golgi N linked glycosylation II sec Mnn1p Mnn2p Mnn5p complex | GDP-alpha-D-mannose[Golgi] + KLMA 20798 M8 GNG G3[Golgi] -> GDP[Golgi] + KLMA 20798 M8 GNG G4[Golgi] | Golgi | - | - | -
KLMA_20798_M8_GNG_G4 Mature | KLMA 20798 M8 GNG G4[Golgi] -> KLMA 20798 M8 GNG G4 mature[Golgi] | Golgi | - | - | -
KLMA_20808 folding into m | KLMA 20808 peptide -> KLMA 20808 folding | mitochondrion | - | - | -
KLMA_20808 Misfolding | KLMA 20808 folding -> KLMA 20808 misfolding | mitochondrion | - | - | -
KLMA_20808 Misfolding | KLMA 20808 misfolding -> KLMA 20808 subunit | mitochondrion | - | - | -
KLMA 20811 M9 ERAD2B | KLMA_20811_M9_misf -> KLMA_20811_M9_misf_G1 | endoplasmic reticulum | - | - | -
KLMA 20811 M9 GPImisfoldII | KLMA_20811_M9_misf_G3 -> KLMA_20811_M9_misf_G4 | endoplasmic reticulum | - | - | -
KLMA_20811_M9_Survaliancecplx formation of misfoled protein_Yos9p_Hrd3p_Hrd1p_Usa1p_Der1p | KLMA_20811_M9_misf_G4 -> KLMA_20811_M9_misf_G5 | endoplasmic reticulum | - | - | -
KLMA_20811_degradation_misfolding_c | KLMA 20811 misfolding -> KLMA 20811 subunit | cytoplasm | - | - | -
r_KLMA_20811_subunit_degradation | 555 ATP + 555 H2O + KLMA 20811 subunit -> 555 H+ + 555 ADP + 555 phosphate + 25 L-glycine + 23 L-serine + 36 L-glutamate + 8 L-glutamine + 24 L-aspartate + 30 L-alanine + 24 L-asparagine + 14 L-arginine + 24 L-threonine + L-cysteine + 7 L-tryptophan + 11 L-methionine + 35 L-leucine + 25 L-valine + 30 L-isoleucine + 40 L-lysine + 16 L-proline + 10 L-histidine + 23 L-phenylalanine + 22 L-tyrosine | cytoplasm | - | - | -
KLMA 20811 M9 cycle accumulation | KLMA_20811_M9_misf -> KLMA_20811_M9_misf2 | endoplasmic reticulum | - | - | -
KLMA 20811 M8 GLNG Golgi N linked glycosylation I sec Och1p complex | GDP-alpha-D-mannose[Golgi] + KLMA 20811 M8[Golgi] -> GDP[Golgi] + KLMA 20811 M8 GNG G1[Golgi] | Golgi | - | - | -
KLMA 20811 M8 GLNG Golgi N linked glycosylation II sec MPOLI complex | GDP-alpha-D-mannose[Golgi] + KLMA 20811 M8 GNG G1[Golgi] -> GDP[Golgi] + KLMA 20811 M8 GNG G2[Golgi] | Golgi | - | - | -
KLMA 20811 M8 GLNG Golgi N linked glycosylation III sec MPoLII complex | 7.8 GDP-alpha-D-mannose[Golgi] + KLMA 20811 M8 GNG G2[Golgi] -> 7.8 GDP[Golgi] + KLMA 20811 M8 GNG G3[Golgi] | Golgi | - | - | -
KLMA 20811 M8 GLNG Golgi N linked glycosylation II sec Mnn1p Mnn2p Mnn5p complex | GDP-alpha-D-mannose[Golgi] + KLMA 20811 M8 GNG G3[Golgi] -> GDP[Golgi] + KLMA 20811 M8 GNG G4[Golgi] | Golgi | - | - | -
KLMA_20811_M8_GNG_G4 Mature | KLMA 20811 M8 GNG G4[Golgi] -> KLMA 20811 M8 GNG G4 mature[Golgi] | Golgi | - | - | -
KLMA_20817 folding into m | KLMA 20817 peptide -> KLMA 20817 folding | mitochondrion | - | - | -
KLMA_20817 Misfolding | KLMA 20817 folding -> KLMA 20817 misfolding | mitochondrion | - | - | -
KLMA_20817 Misfolding | KLMA 20817 misfolding -> KLMA 20817 subunit | mitochondrion | - | - | -
KLMA 20826 OG M1 M9 ERAD2B | KLMA_20826_OG_M1_M9_misf -> KLMA_20826_OG_M1_M9_misf_G1 | endoplasmic reticulum | - | - | -
KLMA 20826 OG M1 M9 GPImisfoldII | KLMA_20826_OG_M1_M9_misf_G3 -> KLMA_20826_OG_M1_M9_misf_G4 | endoplasmic reticulum | - | - | -
KLMA_20826_OG_M1_M9_Survaliancecplx formation of misfoled protein_Yos9p_Hrd3p_Hrd1p_Usa1p_Der1p | KLMA_20826_OG_M1_M9_misf_G4 -> KLMA_20826_OG_M1_M9_misf_G5 | endoplasmic reticulum | - | - | -
KLMA_20826_degradation_misfolding_c | KLMA 20826 misfolding -> KLMA 20826 subunit | cytoplasm | - | - | -
r_KLMA_20826_subunit_degradation | 635 ATP + 635 H2O + KLMA 20826 subunit -> 635 H+ + 635 ADP + 635 phosphate + 33 L-glycine + 50 L-serine + 22 L-glutamate + 13 L-glutamine + 18 L-aspartate + 31 L-alanine + 23 L-asparagine + 15 L-arginine + 26 L-threonine + 9 L-cysteine + 17 L-tryptophan + 19 L-methionine + 47 L-leucine + 35 L-valine + 36 L-isoleucine + 27 L-lysine + 14 L-proline + 8 L-histidine + 25 L-phenylalanine + 22 L-tyrosine | cytoplasm | - | - | -
KLMA 20826 OG M1 M9 cycle accumulation | KLMA_20826_OG_M1_M9_misf -> KLMA_20826_OG_M1_M9_misf2 | endoplasmic reticulum | - | - | -
KLMA 20826 OG M1 M8 GLNG Golgi N linked glycosylation I sec Och1p complex | 4 GDP-alpha-D-mannose[Golgi] + KLMA 20826 OG M1 M8[Golgi] -> 4 GDP[Golgi] + KLMA 20826 OG M1 M8 GNG G1[Golgi] | Golgi | - | - | -
KLMA 20826 OG M1 M8 GLNG Golgi N linked glycosylation II sec MPOLI complex | 4 GDP-alpha-D-mannose[Golgi] + KLMA 20826 OG M1 M8 GNG G1[Golgi] -> 4 GDP[Golgi] + KLMA 20826 OG M1 M8 GNG G2[Golgi] | Golgi | - | - | -
KLMA 20826 OG M1 M8 GLNG Golgi N linked glycosylation III sec MPoLII complex | 31.2 GDP-alpha-D-mannose[Golgi] + KLMA 20826 OG M1 M8 GNG G2[Golgi] -> 31.2 GDP[Golgi] + KLMA 20826 OG M1 M8 GNG G3[Golgi] | Golgi | - | - | -
KLMA 20826 OG M1 M8 GLNG Golgi N linked glycosylation II sec Mnn1p Mnn2p Mnn5p complex | 4 GDP-alpha-D-mannose[Golgi] + KLMA 20826 OG M1 M8 GNG G3[Golgi] -> 4 GDP[Golgi] + KLMA 20826 OG M1 M8 GNG G4[Golgi] | Golgi | - | - | -
KLMA 20826 OG M1 M8 GNG G4 GLOG Golgi O linked manosylation I sec Kre2p ktr1p ktr3p complex | 3 GDP-alpha-D-mannose[Golgi] + KLMA 20826 OG M1 M8 GNG G4[Golgi] -> 3 GDP[Golgi] + KLMA 20826 OG M1 M8 GNG G4 GOG G1[Golgi] | Golgi | - | - | -
KLMA 20826 OG M1 M8 GNG G4 GLOG Golgi O linked manosylation II sec Mnn1p complex | 2 GDP-alpha-D-mannose[Golgi] + KLMA 20826 OG M1 M8 GNG G4 GOG G1[Golgi] -> 2 GDP[Golgi] + KLMA 20826 OG M1 M8 GNG G4 GOG G2[Golgi] | Golgi | - | - | -
KLMA_20826_OG_M1_M8_GNG_G4_GOG_G2 Mature | KLMA 20826 OG M1 M8 GNG G4 GOG G2[Golgi] -> KLMA 20826 OG M1 M8 GNG G4 GOG G2 mature[Golgi] | Golgi | - | - | -
KLMA_20829_DSB_PDI_II_PDI1_ERV2_Ero1p_complex Formation of folding complex with Kar2ATP and disulfide bond formation | PDI-ox + KLMA_20829_Kar2ATPcplx -> PDI + KLMA_20829_DSB | endoplasmic reticulum | - | - | -
KLMA 20829 DSB M9 GPImisfoldII | KLMA_20829_DSB_M9_misf_G3 -> KLMA_20829_DSB_M9_misf_G4 | endoplasmic reticulum | - | - | -
KLMA_20829_DSB_M9_Survaliancecplx formation of misfoled protein_Yos9p_Hrd3p_Hrd1p_Usa1p_Der1p | KLMA_20829_DSB_M9_misf_G4 -> KLMA_20829_DSB_M9_misf_G5 | endoplasmic reticulum | - | - | -
KLMA_20829_degradation_misfolding_c | KLMA 20829 misfolding -> KLMA 20829 subunit | cytoplasm | - | - | -
r_KLMA_20829_subunit_degradation | 591 ATP + 591 H2O + KLMA 20829 subunit -> 591 H+ + 591 ADP + 591 phosphate + 25 L-glycine + 45 L-serine + 34 L-glutamate + 18 L-glutamine + 26 L-aspartate + 21 L-alanine + 36 L-asparagine + 16 L-arginine + 27 L-threonine + 8 L-cysteine + 6 L-tryptophan + 3 L-methionine + 54 L-leucine + 14 L-valine + 18 L-isoleucine + 22 L-lysine + 17 L-proline + 12 L-histidine + 25 L-phenylalanine + 29 L-tyrosine | cytoplasm | - | - | -
KLMA 20829 DSB M8 GLNG Golgi N linked glycosylation I sec Och1p complex | 9 GDP-alpha-D-mannose[Golgi] + KLMA 20829 DSB M8[Golgi] -> 9 GDP[Golgi] + KLMA 20829 DSB M8 GNG G1[Golgi] | Golgi | - | - | -
KLMA 20829 DSB M8 GLNG Golgi N linked glycosylation II sec MPOLI complex | 9 GDP-alpha-D-mannose[Golgi] + KLMA 20829 DSB M8 GNG G1[Golgi] -> 9 GDP[Golgi] + KLMA 20829 DSB M8 GNG G2[Golgi] | Golgi | - | - | -
KLMA 20829 DSB M8 GLNG Golgi N linked glycosylation III sec MPoLII complex | 70.2 GDP-alpha-D-mannose[Golgi] + KLMA 20829 DSB M8 GNG G2[Golgi] -> 70.2 GDP[Golgi] + KLMA 20829 DSB M8 GNG G3[Golgi] | Golgi | - | - | -
KLMA 20829 DSB M8 GLNG Golgi N linked glycosylation II sec Mnn1p Mnn2p Mnn5p complex | 9 GDP-alpha-D-mannose[Golgi] + KLMA 20829 DSB M8 GNG G3[Golgi] -> 9 GDP[Golgi] + KLMA 20829 DSB M8 GNG G4[Golgi] | Golgi | - | - | -
KLMA_20829_DSB_M8_GNG_G4 Mature | KLMA 20829 DSB M8 GNG G4[Golgi] -> KLMA 20829 DSB M8 GNG G4 mature[Golgi] | Golgi | - | - | -
KLMA_20830_ERAD2B | KLMA_20830_misf -> KLMA_20830_misf_G1 | endoplasmic reticulum | - | - | -
KLMA_20830_ER no real function3 | KLMA_20830_misf_G1 -> KLMA_20830_misf_G2 | endoplasmic reticulum | - | - | -
KLMA_20830_ER no real function4 | KLMA_20830_misf_G2 -> KLMA_20830_misf_G3 | endoplasmic reticulum | - | - | -
KLMA 20830 GPImisfoldII | KLMA_20830_misf_G3 -> KLMA_20830_misf_G4 | endoplasmic reticulum | - | - | -
KLMA_20830_Survaliancecplx formation of misfoled protein_Yos9p_Hrd3p_Hrd1p_Usa1p_Der1p | KLMA_20830_misf_G4 -> KLMA_20830_misf_G5 | endoplasmic reticulum | - | - | -
KLMA 20830 ERAD sec Dsk2p Rad23p Uba1p complex | KLMA 20830 misf G6 -> KLMA 20830 misfolding | cytoplasm | - | - | -
KLMA_20830_degradation_misfolding_c | KLMA 20830 misfolding -> KLMA 20830 subunit | cytoplasm | - | - | -
r_KLMA_20830_subunit_degradation | 754 ATP + 754 H2O + KLMA 20830 subunit -> 754 H+ + 754 ADP + 754 phosphate + 42 L-glycine + 53 L-serine + 25 L-glutamate + 14 L-glutamine + 18 L-aspartate + 46 L-alanine + 28 L-asparagine + 24 L-arginine + 27 L-threonine + 11 L-cysteine + 7 L-tryptophan + 21 L-methionine + 44 L-leucine + 42 L-valine + 41 L-isoleucine + 31 L-lysine + 24 L-proline + 10 L-histidine + 43 L-phenylalanine + 30 L-tyrosine | cytoplasm | - | - | -
KLMA_20830_cycle_accumulation | KLMA_20830_misf -> KLMA_20830_misf2 | endoplasmic reticulum | - | - | -
KLMA_20830 Mature | KLMA_20830[Golgi] -> KLMA 20830 mature[Golgi] | Golgi | - | - | -
KLMA 20833 M9 ERAD2B | KLMA_20833_M9_misf -> KLMA_20833_M9_misf_G1 | endoplasmic reticulum | - | - | -
KLMA 20833 M9 GPImisfoldII | KLMA_20833_M9_misf_G3 -> KLMA_20833_M9_misf_G4 | endoplasmic reticulum | - | - | -
KLMA_20833_M9_Survaliancecplx formation of misfoled protein_Yos9p_Hrd3p_Hrd1p_Usa1p_Der1p | KLMA_20833_M9_misf_G4 -> KLMA_20833_M9_misf_G5 | endoplasmic reticulum | - | - | -
KLMA_20833_degradation_misfolding_c | KLMA 20833 misfolding -> KLMA 20833 subunit | cytoplasm | - | - | -
r_KLMA_20833_subunit_degradation | 668 ATP + 668 H2O + KLMA 20833 subunit -> 668 H+ + 668 ADP + 668 phosphate + 31 L-glycine + 61 L-serine + 20 L-glutamate + 9 L-glutamine + 13 L-aspartate + 42 L-alanine + 16 L-asparagine + 20 L-arginine + 32 L-threonine + 10 L-cysteine + 11 L-tryptophan + 17 L-methionine + 57 L-leucine + 44 L-valine + 37 L-isoleucine + 19 L-lysine + 18 L-proline + 9 L-histidine + 31 L-phenylalanine + 18 L-tyrosine | cytoplasm | - | - | -
KLMA 20833 M9 cycle accumulation | KLMA_20833_M9_misf -> KLMA_20833_M9_misf2 | endoplasmic reticulum | - | - | -
KLMA 20833 M8 GLNG Golgi N linked glycosylation I sec Och1p complex | 2 GDP-alpha-D-mannose[Golgi] + KLMA 20833 M8[Golgi] -> 2 GDP[Golgi] + KLMA 20833 M8 GNG G1[Golgi] | Golgi | - | - | -